One subsystem of AGORA2 Bacteroides fragilis CL03T12C07, a genome-scale metabolic model of Bacteroides fragilis CL03T12C07, version 2.01: 9 reactions and 8 genes.

- D-2,3-Diketo 4-deoxy-epi-inositol + H2O -> 5-Deoxy glucuronic acid + H+ in the cytosol. D-2,3-Dikety 4-deoxy-epi-inisitol dehydratase (EC 3.7.1.22), encoded by HMPREF1067_RS04625.
- H2O + 1-phosphatidyl-1D-myo-inositol 3,4-bisphosphate(5-) -> 1-phosphatidyl-1D-myo-inositol 3-phosphate(3-) + phosphate in the cytosol. 1-Phosphatidyl-1D-Myo-Inositol-3, 4-Bisphosphate 4-Phosphohydrolase (EC 3.1.3.66), encoded by HMPREF1067_RS03350.
- ATP + 1D-myo-inositol 1,4,5-trisphosphate(6-) -> ADP + H+ + 1D-myo-inositol 1,3,4,5-tetrakisphosphate(8-) in the cytosol. Inositol-1, 4, 5-Trisphosphate 3-Kinase, encoded by WP_005789913.1 or HMPREF1067_RS10880.
- H2O + 1D-myo-inositol 1-phosphate(2-) -> myo-inositol + phosphate in the cytosol. Myo-Inositol 1-Phosphatase (EC 3.1.3.25), encoded by HMPREF1067_RS19170.
- H2O + 1D-myo-Inositol 3,4-bisphosphate -> 1D-myo-inositol 3-phosphate(2-) + phosphate in the cytosol. Inositol-3, 4-Bisphosphate 4-Phosphatase (EC 3.1.3.66), encoded by HMPREF1067_RS03350.
- H2O + 1D-myo-inositol 3-phosphate(2-) -> myo-inositol + phosphate in the cytosol. Myo-Inositol 3-Phosphatase (EC 3.1.3.25), encoded by HMPREF1067_RS19170.
- H2O + 1D-myo-inositol 4-phosphate(2-) -> myo-inositol + phosphate in the cytosol. Myo-Inositol 4-Phosphatase (EC 3.1.3.25), encoded by HMPREF1067_RS19170.
- H2O + myo-inositol hexakisphosphate(12-) <-> myo-inositol 1,3,4,5,6-pentakisphosphate(10-) + phosphate in the cytosol. myo-Inositol-hexakisphosphate 6-phosphohydrolase, encoded by HMPREF1067_RS05275 or WP_005787727.1.
- ATP + 1-phosphatidyl-1D-myo-inositol 4-phosphate(3-) <-> ADP + H+ + phosphatidylinositol 4,5-bisphosphate in the cytosol. ATP:1-phosphatidyl-1D-myo-inositol-4-phosphate 5-phosphotransferase, encoded by WP_005783866.1.

Subsystem: Inositol phosphate metabolism